AGORA2 Escherichia coli P0304816 5: Glutathione metabolism
Organism: Escherichia coli P0304816 5
5 reactions and 12 genes.

reaction | equation | compartment | EC | gene rule | PMID
Alanyl Aminopeptidase (Cys-Gly) | L-cysteinylglycine + H2O → L-cysteine + Glycine | cytosol | 3.4.11.1, 3.4.11.2, 3.4.11.23, 3.4.13.-, 3.4.13.18 | ECP03048165_RS02940 or ECP03048165_RS25605 or ECP03048165_RS15180 or ECP03048165_RS07020 or ECP03048165_RS03595 or ECP03048165_RS06470 or ECP03048165_RS16260 or (ECP03048165_RS06470 or ECP03048165_RS26345) | -
Gamma-Glutamylcysteine Synthetase | ATP + L-cysteine + L-glutamate → ADP + gamma-L-Glutamyl-L-cysteine + H+ + phosphate | cytosol | 6.3.2.2 | ECP03048165_RS16970 | -
Glutathione Synthetase | ATP + gamma-L-Glutamyl-L-cysteine + Glycine → ADP + Reduced glutathione + H+ + phosphate | cytosol | 6.3.2.3 | ECP03048165_RS18620 | -
Glutathione Peroxidase | 2 Reduced glutathione + Hydrogen peroxide → Oxidized glutathione + 2 H2O | cytosol | 1.11.1.9 | ECP03048165_RS11810 | -
glutathione disulfide reductase | 2 Reduced glutathione + NADP+ ⇌ Oxidized glutathione + H+ + NADPH | cytosol | 1.8.1.7 | ECP03048165_RS21260 | -